# Sphingolipid metabolism - Treponema sp. OMZ 803
KEGG pathway trp00600
Organism: Treponema sp. OMZ 803 (Prokaryotes > Bacteria > Spirochaetota > Treponema)
Genes are placed on KEGG's reference pathway by orthology. The organism may not use every step.
Only part of this genome's gene assignments is listed here.
Class: Metabolism > Lipid metabolism

Reactions
  Gangliotriaosylceramide-II3 sulfate => Lactosylceramide sulfate. Gangliotriaosylceramide-II3 sulfate + H2O <=> Lactosylceramide sulfate + N-Acetyl-D-galactosamine (R12963, EC 3.2.1.52). Catalysed by hexosaminidase: ABH09_02440.
  Globoside => alpha-D-Galactosyl-(1->4)-beta-D-galactosyl-(1->4)-beta-D-glucosyl-(1<->1)-ceramide. alpha-D-Galactosyl-(1->4)-beta-D-galactosyl-(1->4)-beta-D-glucosyl-(1<->1)-ceramide + N-Acetyl-D-galactosamine <=> Globoside + H2O (R04184, EC 3.2.1.52). Catalysed by hexosaminidase: ABH09_02440.
  N-Acetyl-D-galactosaminyl-(N-acetylneuraminyl)-D-galactosyl-D-glucosylceramide => GM3. N-Acetyl-D-galactosaminyl-(N-acetylneuraminyl)-D-galactosyl-D-glucosylceramide + H2O <=> GM3 + N-Acetyl-D-galactosamine (R04586, EC 3.2.1.52). Catalysed by hexosaminidase: ABH09_02440.
  GA2 => Lactosylceramide. GA2 + H2O <=> Lactosylceramide + N-Acetyl-D-galactosamine (R03492, EC 3.2.1.52). Catalysed by hexosaminidase: ABH09_02440.
